A KEGG organism pathway
Organism: Pseudomonas aeruginosa B18 (Prokaryotes > Bacteria > other Gammaproteobacteria > Pseudomonas)
Projected from a reference pathway through KEGG orthologs, so not all of it need apply to this organism.

Reaction sequence 1
(1) 3-Phospho-D-glycerate => 3-Phosphonooxypyruvate. 3-Phospho-D-glycerate + NAD+ <=> 3-Phosphonooxypyruvate + NADH + H+ (R01513, EC 1.1.1.95). Catalysed by D-3-phosphoglycerate dehydrogenase / 2-oxoglutarate reductase: B18_06305.
(2) 3-Phosphonooxypyruvate => O-Phospho-L-serine. O-Phospho-L-serine + 2-Oxoglutarate <=> 3-Phosphonooxypyruvate + L-Glutamate (R04173, EC 2.6.1.52). Catalysed by phosphoserine aminotransferase: B18_28805.
(3) O-Phospho-L-serine => L-Serine. O-Phospho-L-serine + H2O <=> L-Serine + Orthophosphate (R00582, EC 3.1.3.3). Catalysed by phosphoserine phosphatase: B18_11045; phosphoserine / homoserine phosphotransferase: B18_20610.

Reaction sequence 2 (genes listed for only part of it)
(1) Glycine => L-Serine. 5,10-Methylenetetrahydrofolate + Glycine + H2O <=> Tetrahydrofolate + L-Serine (R00945, EC 2.1.2.1). Catalysed by glycine hydroxymethyltransferase: B18_08690, B18_13005, B18_24305.
(2) L-Serine => Hydroxypyruvate. Reaction R00588. No gene is listed for this step.
(3) Hydroxypyruvate => D-Glycerate. D-Glycerate + NAD+ <=> Hydroxypyruvate + NADH + H+ (R01388, EC 1.1.1.29). Catalysed by glycerate dehydrogenase: B18_12880.
(4) D-Glycerate => 2-Phospho-D-glycerate. D-Glycerate + ATP <=> 2-Phospho-D-glycerate + ADP (R08572, EC 2.7.1.165). Catalysed by glycerate 2-kinase: B18_19270.
(5) 2-Phospho-D-glycerate <=> Phosphoenolpyruvate. 2-Phospho-D-glycerate <=> Phosphoenolpyruvate + H2O (R00658, EC 4.2.1.11). Catalysed by enolase 1/2/3: B18_01160.
(6) Phosphoenolpyruvate => Oxaloacetate. Orthophosphate + Oxaloacetate <=> H2O + Phosphoenolpyruvate + CO2 (R00345, EC 4.1.1.31). Catalysed by phosphoenolpyruvate carboxylase: B18_01420.
(7) Oxaloacetate => (S)-Malate. Reaction R00342. No gene is listed for this step.
(8) (S)-Malate => L-Malyl-CoA. Reaction R01256. No gene is listed for this step.
(9) L-Malyl-CoA => Glyoxylate. Reaction R00473. No gene is listed for this step.
(10) Glyoxylate => Glycine. Reaction R00588. No gene is listed for this step.

Reaction sequence 3 (genes listed for only part of it)
(1) Formaldehyde => Glycerone. Reaction R01440. No gene is listed for this step.
(2) Glycerone => Glycerone phosphate. Reaction R01011. No gene is listed for this step.
(3) Glycerone phosphate <=> D-Fructose 1,6-bisphosphate. D-Fructose 1,6-bisphosphate <=> Glycerone phosphate + D-Glyceraldehyde 3-phosphate (R01068, EC 4.1.2.13). Catalysed by fructose-bisphosphate aldolase, class II: B18_05090.
(4) D-Fructose 1,6-bisphosphate => D-Fructose 6-phosphate. D-Fructose 1,6-bisphosphate + H2O <=> D-Fructose 6-phosphate + Orthophosphate (R00762, EC 3.1.3.11). Catalysed by fructose-1,6-bisphosphatase I: B18_10295.

Further reactions
- Acetate <=> Acetyl phosphate. ATP + Acetate <=> ADP + Acetyl phosphate (R00315, EC 2.7.2.1). Catalysed by acetate kinase: B18_15825.
- Acetyl phosphate <=> Acetyl-CoA. Acetyl-CoA + Orthophosphate <=> CoA + Acetyl phosphate (R00230, EC 2.3.1.8). Catalysed by phosphate acetyltransferase: B18_15820.
- Acetate <=> Acetyl-CoA. ATP + Acetate + CoA <=> AMP + Diphosphate + Acetyl-CoA (R00235, EC 6.2.1.1). Catalysed by acetyl-CoA synthetase: B18_12290, B18_16085, B18_24860.
- L-Serine => 5,10-Methylenetetrahydromethanopterin. L-Serine + 5,6,7,8-Tetrahydromethanopterin <=> 5,10-Methylenetetrahydromethanopterin + Glycine + H2O (R09099, EC 2.1.2.1). Catalysed by glycine hydroxymethyltransferase: B18_08690, B18_13005, B18_24305.
- 2-Phospho-D-glycerate <=> 3-Phospho-D-glycerate (R01518, EC 5.4.2.12). Catalysed by 2,3-bisphosphoglycerate-independent phosphoglycerate mutase: B18_10190.
- Formate => CO2. Formate + NAD+ <=> H+ + CO2 + NADH (R00519, EC 1.17.1.9). Catalysed by formate dehydrogenase major subunit: B18_11815, B18_11820; formate dehydrogenase iron-sulfur subunit: B18_11825; formate dehydrogenase subunit gamma: B18_11830.
- Pyruvate => Phosphoenolpyruvate. ATP + Pyruvate + H2O <=> AMP + Phosphoenolpyruvate + Orthophosphate (R00199, EC 2.7.9.2). Catalysed by pyruvate, water dikinase: B18_20675.
- Formaldehyde => Formate. Formaldehyde + NAD+ + H2O <=> Formate + NADH + H+ (R00604, EC 1.2.1.46). Catalysed by glutathione-independent formaldehyde dehydrogenase: B18_08660.
- S-(Hydroxymethyl)glutathione => S-Formylglutathione. S-(Hydroxymethyl)glutathione + NAD+ <=> S-Formylglutathione + NADH + H+ (R06983, EC 1.1.1.284). Catalysed by S-(hydroxymethyl)glutathione dehydrogenase / alcohol dehydrogenase: B18_01130.
- S-Formylglutathione => Formate. S-Formylglutathione + H2O <=> Formate + Glutathione (R00527, EC 3.1.2.12). Catalysed by S-formylglutathione hydrolase: B18_01125.

Name of this pathway: Methane metabolism - Pseudomonas aeruginosa B18
KEGG pathway sech00680
Class: Metabolism > Energy metabolism

Methane is metabolized principally by methanotrophs and methanogens in the global carbon cycle. Methanotrophs consume methane as the only source of carbon, while methanogens produce methane as a metabolic byproduct. Methylotrophs, which are microorganisms that can obtain energy for growth by oxidizing one-carbon compounds, such as methanol and methane, are situated between methanotrophs and methanogens. Methanogens can obtain energy for growth by converting a limited number of substrates to methane under anaerobic conditions. Three types of methanogenic pathways are known: CO2 to methane, methanol to methane, and acetate to methane. Methanogens use 2-mercaptoethanesulfonate (CoM; coenzyme M) as the terminal methyl carrier in methanogenesis and have four enzymes for CoM biosynthesis. Coenzyme B-Coenzyme M heterodisulfide reductase (Hdr), requiring for the final reaction steps of methanogenic pathway, is divided into two types: cytoplasmic HdrABC in most methanogens and membrane-bound HdrED in Methanosarcina species. In methanotrophs and methyltrophs methane is oxidized to form formaldehyde, which is at the diverging point for further oxidation to CO2 for energy source and assimilation for biosynthesis. There are three pathways that convert formaldehyde to C2 or C3 compounds: serine pathway, ribulose monophosphate pathway, and xylulose monophosphate pathway. The first two pathways are found in prokaryotes and the third is found in yeast. As a special case of methylotrophs, various amines can be used as carbon sources in trimethylamine metabolism.

Modules complete in this genome
- Serine biosynthesis, glycerate-3P => serine (M00020)
